NL_bin_38_pep (JianfengLiu1/Biohydrogen_GEMs_iMeta): Valine, leucine, and isoleucine metabolism
Organism: an organism or community that the file does not name
15 reactions and 11 genes.
The model file names no subsystems; reactions are grouped by the subsystem or pathway that their identifiers have in BiGG, VMH, KEGG or MetaCyc, so a group may be only a fragment of its pathway.

1. Dihydroxy-acid dehydratase (2,3-dihydroxy-3-methylbutanoate) (DHAD1), EC 4.2.1.9
   (R)-2,3-Dihydroxy-3-methylbutanoate => 3-Methyl-2-oxobutanoate + H2O  (cytosol)
   Genes: NL_bin_38_GM000289 or NL_bin_38_GM001405

2. 2-isopropylmalate synthase (IPPS), EC 2.3.3.13
   3-Methyl-2-oxobutanoate + Acetyl-CoA + H2O => 3-Carboxy-3-hydroxy-4-methylpentanoate + CoA + H+  (cytosol)
   Genes: NL_bin_38_GM001403 or NL_bin_38_GM001404

3. 2-isopropylmalate hydratase (IPPMIb), EC 4.2.1.33
   2-Isopropylmaleate + H2O <=> 3-Carboxy-3-hydroxy-4-methylpentanoate  (cytosol)
   Genes: NL_bin_38_GM001401 or (NL_bin_38_GM001401 and NL_bin_38_GM001402)

4. Valine transaminase (VALTA), EC 2.6.1.42, 2.6.1.6
   2-Oxoglutarate + L-Valine <=> 3-Methyl-2-oxobutanoate + L-Glutamate  (cytosol)
   Genes: NL_bin_38_GM001399

5. Valine-pyruvate aminotransferase (VPAMTr), EC 2.6.1.66
   3-Methyl-2-oxobutanoate + L-Alanine <=> Pyruvate + L-Valine  (cytosol)
   Genes: NL_bin_38_GM000924

6. 2-aceto-2-hydroxybutanoate synthase (ACHBS), EC 2.2.1.6
   2-Oxobutanoate + H+ + Pyruvate => (S)-2-Aceto-2-hydroxybutanoate + CO2  (cytosol)
   Genes: NL_bin_38_GM001407

7. Ketol-acid reductoisomerase (2-Acetolactate) (KARA2), EC 1.1.1.86
   (S)-2-Aceto-2-hydroxybutanoate + H+ + NADPH <=> (R)-2,3-Dihydroxy-3-methylpentanoate + NADP+  (cytosol)
   Genes: NL_bin_38_GM001406

8. Dihydroxy-acid dehydratase (2,3-dihydroxy-3-methylpentanoate) (DHAD2), EC 4.2.1.9
   (R)-2,3-Dihydroxy-3-methylpentanoate => (S)-3-Methyl-2-oxopentanoate + H2O  (cytosol)
   Genes: NL_bin_38_GM000289 or NL_bin_38_GM001405

9. Isoleucine transaminase (ILETA), EC 2.6.1.42
   2-Oxoglutarate + L-Isoleucine <=> (S)-3-Methyl-2-oxopentanoate + L-Glutamate  (cytosol)
   Genes: NL_bin_38_GM001399

10. Leucine transaminase (LEUTA), EC 2.6.1.42, 2.6.1.6, 2.6.1.67
   2-Oxoglutarate + L-Leucine <=> 4-Methyl-2-oxopentanoate + L-Glutamate  (cytosol)
   Genes: NL_bin_38_GM001399

11. Acetolactate synthase (ACLS), EC 2.2.1.6
   H+ + 2 Pyruvate => (S)-2-Acetolactate + CO2  (cytosol)
   Genes: NL_bin_38_GM001407

12. Ketol-acid reductoisomerase (2,3-dihydroxy-3-methylbutanoate) (KARA1), EC 1.1.1.383, 1.1.1.86
   (R)-2,3-Dihydroxy-3-methylbutanoate + NADP+ <=> (S)-2-Acetolactate + H+ + NADPH  (cytosol)
   Genes: NL_bin_38_GM001406

13. 3-isopropylmalate dehydrogenase (IPMD), EC 1.1.1.85
   3-Carboxy-2-hydroxy-4-methylpentanoate + NAD+ => 3-Carboxy-4-methyl-2-oxopentanoate + H+ + NADH  (cytosol)
   Genes: NL_bin_38_GM001400

14. 2-Oxo-4-methyl-3-carboxypentanoate decarboxylation (OMCDC), EC 1.1.1.85
   3-Carboxy-4-methyl-2-oxopentanoate + H+ => 4-Methyl-2-oxopentanoate + CO2  (cytosol)
   Genes: NL_bin_38_GM001400 (can also be spontaneous)

15. 3-isopropylmalate dehydratase (IPPMIa), EC 4.2.1.33
   3-Carboxy-2-hydroxy-4-methylpentanoate <=> 2-Isopropylmaleate + H2O  (cytosol)
   Genes: NL_bin_38_GM001401 or (NL_bin_38_GM001401 and NL_bin_38_GM001402)

Genes: NL_bin_38_GM001407, NL_bin_38_GM000289, NL_bin_38_GM001405, NL_bin_38_GM001399, NL_bin_38_GM001400, NL_bin_38_GM001401, NL_bin_38_GM001402, NL_bin_38_GM001403, NL_bin_38_GM001404, NL_bin_38_GM001406, NL_bin_38_GM000924